Glycerophospholipid metabolism - Synechocystis sp. PCC 7338
KEGG pathway synh00564
Organism: Synechocystis sp. PCC 7338 (Prokaryotes > Bacteria > Cyanobacteriota > Synechocystis)
Derived from the reference map by orthology, which does not show that the pathway is active here.
Only part of this genome's gene assignments is listed here.
Class: Metabolism > Lipid metabolism

Reactions:
  sn-Glycerol 3-phosphate <=> Glycerone phosphate. sn-Glycerol 3-phosphate + FAD <=> Glycerone phosphate + FADH2 (R00848, EC 1.1.5.3). Catalysed by glycerol-3-phosphate dehydrogenase: glpD (HTZ78_01975).
  sn-Glycerol 3-phosphate => 1-Acyl-sn-glycerol 3-phosphate. Acyl phosphate + sn-Glycerol 3-phosphate <=> 1-Acyl-sn-glycerol 3-phosphate + Orthophosphate (R12241, EC 2.3.1.275). Catalysed by acyl phosphate:glycerol-3-phosphate acyltransferase: plsY (HTZ78_08390).
  CDP-diacylglycerol => Phosphatidylglycerophosphate. CDP-diacylglycerol + sn-Glycerol 3-phosphate <=> CMP + Phosphatidylglycerophosphate (R01801, EC 2.7.8.5). Catalysed by CDP-diacylglycerol---glycerol-3-phosphate 3-phosphatidyltransferase: pgsA (HTZ78_16005).
